modelPP_galactosidase (edkerk/pcSecYeastSpecies): Reactions with no subsystem (part 72 of 115)
Organism: Komagataella phaffii GS115
18090 reactions and 849 genes.

14721. PAS_chr4_0508_ERNG_FLI_NG_Cwh41p_complex ER Glycan trimming I
   6 H2O + PAS_chr4_0508_G3M9 => 6 D-Glucose + PAS_chr4_0508_G2M9  (endoplasmic reticulum)

14722. PAS_chr4_0508_ERNG_FLII_NG_Rot2p_complex ER Glycan trimming II
   6 H2O + PAS_chr4_0508_G2M9 => 6 D-Glucose + PAS_chr4_0508_G1M9  (endoplasmic reticulum)

14723. PAS_chr4_0508_ERNG_FLIII_NG_Rot2p_complex ER Glycan trimming III
   6 H2O + PAS_chr4_0508_G1M9 => 6 D-Glucose + PAS_chr4_0508_M9  (endoplasmic reticulum)

14724. PAS_chr4_0508_ERNG_FLIV_NG_Mns1p_complex ER demanosylation I
   6 H2O + PAS_chr4_0508_M9 => 6 D-Mannose + PAS_chr4_0508_M8  (endoplasmic reticulum)

14725. PAS_chr4_0508_M8_COPII_TransM_ERGL1B_sec_Sec12p_Sar1p_Sec23p_Sec24p_Bet1p_Bos1p_complex Pre budding complex forming for soluble proteins
   H2O + GTP + PAS_chr4_0508_M8 => Phosphate + H+ + GDP + PAS_chr4_0508_M8_COP_coated  (endoplasmic reticulum)

14726. PAS_chr4_0508_M8_COPII_TransM_ERGL1B_sec_Sec12p_Sar1p_Shl23p_Lst1p_Bet1p_Bos1p_complex Pre budding complex forming for soluble proteins
   H2O + GTP + PAS_chr4_0508_M8 => Phosphate + H+ + GDP + PAS_chr4_0508_M8_COP_coated  (endoplasmic reticulum)

14727. PAS chr4 0508 M9 ERAD misfold sec Kar2p complex
   16 ATP + 16 H2O + PAS_chr4_0508_M9 => 16 ADP + 16 Phosphate + 16 H+ + PAS_chr4_0508_M9_misf  (endoplasmic reticulum)

14728. PAS chr4 0508 M9 ERAD2B
   PAS_chr4_0508_M9_misf => PAS_chr4_0508_M9_misf_G1  (endoplasmic reticulum)

14729. PAS_chr4_0508_M9_ER demanosylation_s_ERAD3A_sec_Mns1p_complex
   6 H2O + PAS_chr4_0508_M9_misf_G1 => 6 D-Mannose + PAS_chr4_0508_M9_misf_G2  (endoplasmic reticulum)

14730. PAS_chr4_0508_M9_ERNG_FL_NG_Htm1p_Pdi1P complex ER demanosylation
   6 H2O + PAS_chr4_0508_M9_misf_G2 => 6 D-Mannose + PAS_chr4_0508_M9_misf_G3  (endoplasmic reticulum)

14731. PAS chr4 0508 M9 GPImisfoldII
   PAS_chr4_0508_M9_misf_G3 => PAS_chr4_0508_M9_misf_G4  (endoplasmic reticulum)

14732. PAS_chr4_0508_M9_Survaliancecplx formation of misfoled protein_Yos9p_Hrd3p_Hrd1p_Usa1p_Der1p
   PAS_chr4_0508_M9_misf_G4 => PAS_chr4_0508_M9_misf_G5  (endoplasmic reticulum)

14733. PAS chr4 0508 M9 cycle accumulation
   PAS_chr4_0508_M9_misf => PAS_chr4_0508_M9_misf2  (endoplasmic reticulum)

14734. PAS chr4 0508 M9 cycle accumulation sec acc kar2p complex
   160 ATP + 160 H2O + PAS_chr4_0508_M9_misf2 => 160 ADP + 160 Phosphate + 160 H+ + PAS_chr4_0508_M9_misfolding_acc  (endoplasmic reticulum)

14735. PAS_chr4_0514_Post_translation_PSTA_sec_RAC_complex
   PAS_chr4_0514_peptide => PAS_chr4_0514_translocate_1  (cytoplasm)

14736. PAS_chr4_0514_Post_translation_PSTA_sec_Ssa1_Ydj1_Snl1_complex
   H2O + ATP + PAS_chr4_0514_translocate_1 => H+ + Phosphate + ADP + PAS_chr4_0514_translocate_2  (cytoplasm)

14737. PAS_chr4_0514_Post_translation_PSTA_sec_SEC61SEC63C_complex
   PAS_chr4_0514_translocate_2 => PAS_chr4_0514_translocate_3  (cytoplasm)

14738. PAS_chr4_0514_ERNG_NG_OSTC_complex ER N-glycosylation
   2 (Glc)3(GlcNAc)2(Man)9(PP-Dol)1 + PAS_chr4_0514 => 2 Dolichyl phosphate + PAS_chr4_0514_G3M9  (endoplasmic reticulum)

14739. PAS_chr4_0514_ERNG_FLI_NG_Cwh41p_complex ER Glycan trimming I
   2 H2O + PAS_chr4_0514_G3M9 => 2 D-Glucose + PAS_chr4_0514_G2M9  (endoplasmic reticulum)

14740. PAS_chr4_0514_ERNG_FLII_NG_Rot2p_complex ER Glycan trimming II
   2 H2O + PAS_chr4_0514_G2M9 => 2 D-Glucose + PAS_chr4_0514_G1M9  (endoplasmic reticulum)

14741. PAS_chr4_0514_ERNG_FLIII_NG_Rot2p_complex ER Glycan trimming III
   2 H2O + PAS_chr4_0514_G1M9 => 2 D-Glucose + PAS_chr4_0514_M9  (endoplasmic reticulum)

14742. PAS_chr4_0514_ERNG_FLIV_NG_Mns1p_complex ER demanosylation I
   2 H2O + PAS_chr4_0514_M9 => 2 D-Mannose + PAS_chr4_0514_M8  (endoplasmic reticulum)

14743. PAS_chr4_0514_M8_COPII_TransM_ERGL1B_sec_Sec12p_Sar1p_Sec23p_Sec24p_Bet1p_Bos1p_complex Pre budding complex forming for soluble proteins
   H2O + GTP + PAS_chr4_0514_M8 => Phosphate + H+ + GDP + PAS_chr4_0514_M8_COP_coated  (endoplasmic reticulum)

14744. PAS_chr4_0514_M8_COPII_TransM_ERGL1B_sec_Sec12p_Sar1p_Shl23p_Lst1p_Bet1p_Bos1p_complex Pre budding complex forming for soluble proteins
   H2O + GTP + PAS_chr4_0514_M8 => Phosphate + H+ + GDP + PAS_chr4_0514_M8_COP_coated  (endoplasmic reticulum)

14745. PAS chr4 0514 M9 ERAD misfold sec Kar2p complex
   13 ATP + 13 H2O + PAS_chr4_0514_M9 => 13 ADP + 13 Phosphate + 13 H+ + PAS_chr4_0514_M9_misf  (endoplasmic reticulum)

14746. PAS chr4 0514 M9 ERAD2B
   PAS_chr4_0514_M9_misf => PAS_chr4_0514_M9_misf_G1  (endoplasmic reticulum)

14747. PAS_chr4_0514_M9_ER demanosylation_s_ERAD3A_sec_Mns1p_complex
   2 H2O + PAS_chr4_0514_M9_misf_G1 => 2 D-Mannose + PAS_chr4_0514_M9_misf_G2  (endoplasmic reticulum)

14748. PAS_chr4_0514_M9_ERNG_FL_NG_Htm1p_Pdi1P complex ER demanosylation
   2 H2O + PAS_chr4_0514_M9_misf_G2 => 2 D-Mannose + PAS_chr4_0514_M9_misf_G3  (endoplasmic reticulum)

14749. PAS chr4 0514 M9 GPImisfoldII
   PAS_chr4_0514_M9_misf_G3 => PAS_chr4_0514_M9_misf_G4  (endoplasmic reticulum)

14750. PAS_chr4_0514_M9_Survaliancecplx formation of misfoled protein_Yos9p_Hrd3p_Hrd1p_Usa1p_Der1p
   PAS_chr4_0514_M9_misf_G4 => PAS_chr4_0514_M9_misf_G5  (endoplasmic reticulum)

14751. PAS chr4 0514 M9 cycle accumulation
   PAS_chr4_0514_M9_misf => PAS_chr4_0514_M9_misf2  (endoplasmic reticulum)

14752. PAS chr4 0514 M9 cycle accumulation sec acc kar2p complex
   130 ATP + 130 H2O + PAS_chr4_0514_M9_misf2 => 130 ADP + 130 Phosphate + 130 H+ + PAS_chr4_0514_M9_misfolding_acc  (endoplasmic reticulum)

14753. PAS_chr4_0522 folding into c
   PAS_chr4_0522_peptide => PAS_chr4_0522_folding  (cytoplasm)

14754. PAS_chr4_0522 Misfolding
   PAS_chr4_0522_folding => PAS_chr4_0522_misfolding  (cytoplasm)

14755. PAS_chr4_0522 Misfolding
   PAS_chr4_0522_misfolding => PAS_chr4_0522_subunit  (cytoplasm)

14756. r_PAS_chr4_0522_subunit_degradation
   525 H2O + 525 ATP + PAS_chr4_0522_subunit => 525 H+ + 525 Phosphate + 17 L-Glutamine + 34 L-Glutamate + 525 ADP + 9 L-Methionine + 22 L-Serine + 31 L-Alanine + 20 L-Aspartate + 23 Glycine + 19 L-Asparagine + 11 L-Arginine + L-Tryptophan + 15 L-Phenylalanine + 42 L-Lysine + 17 L-Tyrosine + 17 L-Threonine + 3 L-Cysteine + 40 L-Leucine + 7 L-Histidine + 31 L-Valine + 27 L-Proline + 19 L-Isoleucine  (cytoplasm)

14757. PAS_chr4_0544 signal peptide recognition
   PAS_chr4_0544_peptide => PAS_chr4_0544_translocate_1  (cytoplasm)

14758. PAS_chr4_0544 signal peptide recognition
   PAS_chr4_0544_translocate_1 => PAS_chr4_0544_translocate_2  (cytoplasm)

14759. Biding of PAS_chr4_0544-SRPC-SRC to the translocator SEC61C SRCPC and SRC dissociation
   2 H2O + 2 GTP + PAS_chr4_0544_translocate_2 => H+ + 2 Phosphate + 2 GDP + PAS_chr4_0544_translocate_3  (cytoplasm)

14760. Biding of PAS_chr4_0544-SRPC-SRC to the translocator SEC61C alternative SRCPC and SRC dissociation
   2 H2O + 2 GTP + PAS_chr4_0544_translocate_2 => H+ + 2 Phosphate + 2 GDP + PAS_chr4_0544_translocate_3  (cytoplasm)

14761. PAS_chr4_0544_ERNG_NG_OSTC_complex ER N-glycosylation
   (Glc)3(GlcNAc)2(Man)9(PP-Dol)1 + PAS_chr4_0544 => Dolichyl phosphate + PAS_chr4_0544_G3M9  (endoplasmic reticulum)

14762. PAS_chr4_0544_ERNG_FLI_NG_Cwh41p_complex ER Glycan trimming I
   H2O + PAS_chr4_0544_G3M9 => D-Glucose + PAS_chr4_0544_G2M9  (endoplasmic reticulum)

14763. PAS_chr4_0544_ERNG_FLII_NG_Rot2p_complex ER Glycan trimming II
   H2O + PAS_chr4_0544_G2M9 => D-Glucose + PAS_chr4_0544_G1M9  (endoplasmic reticulum)

14764. PAS_chr4_0544_ERNG_FLIII_NG_Rot2p_complex ER Glycan trimming III
   H2O + PAS_chr4_0544_G1M9 => D-Glucose + PAS_chr4_0544_M9  (endoplasmic reticulum)

14765. PAS_chr4_0544_ERNG_FLIV_NG_Mns1p_complex ER demanosylation I
   H2O + PAS_chr4_0544_M9 => D-Mannose + PAS_chr4_0544_M8  (endoplasmic reticulum)

14766. PAS_chr4_0544_M8_COPII_TransM_ERGL1B_sec_Sec12p_Sar1p_Sec23p_Sec24p_Bet1p_Bos1p_complex Pre budding complex forming for soluble proteins
   H2O + GTP + PAS_chr4_0544_M8 => Phosphate + H+ + GDP + PAS_chr4_0544_M8_COP_coated  (endoplasmic reticulum)

14767. PAS_chr4_0544_M8_COPII_TransM_ERGL1B_sec_Sec12p_Sar1p_Shl23p_Lst1p_Bet1p_Bos1p_complex Pre budding complex forming for soluble proteins
   H2O + GTP + PAS_chr4_0544_M8 => Phosphate + H+ + GDP + PAS_chr4_0544_M8_COP_coated  (endoplasmic reticulum)

14768. PAS chr4 0544 M9 ERAD misfold sec Kar2p complex
   13 ATP + 13 H2O + PAS_chr4_0544_M9 => 13 ADP + 13 Phosphate + 13 H+ + PAS_chr4_0544_M9_misf  (endoplasmic reticulum)

14769. PAS chr4 0544 M9 ERAD2B
   PAS_chr4_0544_M9_misf => PAS_chr4_0544_M9_misf_G1  (endoplasmic reticulum)

14770. PAS_chr4_0544_M9_ER demanosylation_s_ERAD3A_sec_Mns1p_complex
   H2O + PAS_chr4_0544_M9_misf_G1 => D-Mannose + PAS_chr4_0544_M9_misf_G2  (endoplasmic reticulum)

14771. PAS_chr4_0544_M9_ERNG_FL_NG_Htm1p_Pdi1P complex ER demanosylation
   H2O + PAS_chr4_0544_M9_misf_G2 => D-Mannose + PAS_chr4_0544_M9_misf_G3  (endoplasmic reticulum)

14772. PAS chr4 0544 M9 GPImisfoldII
   PAS_chr4_0544_M9_misf_G3 => PAS_chr4_0544_M9_misf_G4  (endoplasmic reticulum)

14773. PAS chr4 0544 M9 sec Ubc6p Ubc7p Hrd1p Hrd3p Der1p complex
   PAS_chr4_0544_M9_misf_G4 => PAS_chr4_0544_M9_misf_G5  (endoplasmic reticulum)

14774. PAS chr4 0544 M9 ERADM2 sec Ubc6p Ubc7p Doa10p complex
   PAS_chr4_0544_M9_misf_G4 => PAS_chr4_0544_M9_misf_G5  (endoplasmic reticulum)

14775. PAS chr4 0544 M9 cycle accumulation
   PAS_chr4_0544_M9_misf => PAS_chr4_0544_M9_misf2  (endoplasmic reticulum)

14776. PAS chr4 0544 M9 cycle accumulation sec acc kar2p complex
   130 ATP + 130 H2O + PAS_chr4_0544_M9_misf2 => 130 ADP + 130 Phosphate + 130 H+ + PAS_chr4_0544_M9_misfolding_acc  (endoplasmic reticulum)

14777. PAS_chr4_0550 folding into c
   PAS_chr4_0550_peptide => PAS_chr4_0550_folding  (cytoplasm)

14778. PAS_chr4_0550 Misfolding
   PAS_chr4_0550_folding => PAS_chr4_0550_misfolding  (cytoplasm)

14779. PAS_chr4_0550 Misfolding
   PAS_chr4_0550_misfolding => PAS_chr4_0550_subunit  (cytoplasm)

14780. r_PAS_chr4_0550_subunit_degradation
   426 H2O + 426 ATP + PAS_chr4_0550_subunit => 426 H+ + 426 Phosphate + 4 L-Glutamine + 27 L-Glutamate + 426 ADP + 3 L-Methionine + 25 L-Serine + 23 L-Alanine + 18 L-Aspartate + 23 Glycine + 18 L-Asparagine + 16 L-Arginine + 2 L-Tryptophan + 12 L-Phenylalanine + 23 L-Lysine + 9 L-Tyrosine + 15 L-Threonine + 3 L-Cysteine + 34 L-Leucine + 5 L-Histidine + 23 L-Valine + 18 L-Proline + 28 L-Isoleucine  (cytoplasm)

14781. PAS_chr4_0576 folding into c
   PAS_chr4_0576_peptide => PAS_chr4_0576_folding  (cytoplasm)

14782. PAS_chr4_0576 Misfolding
   PAS_chr4_0576_folding => PAS_chr4_0576_misfolding  (cytoplasm)

14783. PAS_chr4_0576 Misfolding
   PAS_chr4_0576_misfolding => PAS_chr4_0576_subunit  (cytoplasm)

14784. r_PAS_chr4_0576_subunit_degradation
   465 H2O + 465 ATP + PAS_chr4_0576_subunit => 465 H+ + 465 Phosphate + 5 L-Glutamine + 21 L-Glutamate + 465 ADP + 7 L-Methionine + 17 L-Serine + 25 L-Alanine + 24 L-Aspartate + 40 Glycine + 11 L-Asparagine + 11 L-Arginine + 9 L-Tryptophan + 16 L-Phenylalanine + 28 L-Lysine + 12 L-Tyrosine + 22 L-Threonine + 12 L-Cysteine + 23 L-Leucine + 13 L-Histidine + 24 L-Valine + 17 L-Proline + 22 L-Isoleucine  (cytoplasm)

14785. PAS_chr4_0578 folding into c
   PAS_chr4_0578_peptide => PAS_chr4_0578_folding  (cytoplasm)

14786. PAS_chr4_0578 Misfolding
   PAS_chr4_0578_folding => PAS_chr4_0578_misfolding  (cytoplasm)

14787. PAS_chr4_0578 Misfolding
   PAS_chr4_0578_misfolding => PAS_chr4_0578_subunit  (cytoplasm)

14788. r_PAS_chr4_0578_subunit_degradation
   391 H2O + 391 ATP + PAS_chr4_0578_subunit => 391 H+ + 391 Phosphate + 11 L-Glutamine + 22 L-Glutamate + 391 ADP + 6 L-Methionine + 25 L-Serine + 14 L-Alanine + 19 L-Aspartate + 21 Glycine + 19 L-Asparagine + 12 L-Arginine + 3 L-Tryptophan + 8 L-Phenylalanine + 16 L-Lysine + 3 L-Tyrosine + 15 L-Threonine + 8 L-Cysteine + 26 L-Leucine + 8 L-Histidine + 27 L-Valine + 19 L-Proline + 20 L-Isoleucine  (cytoplasm)

14789. PAS_chr4_0579_Post_translation_PSTA_sec_RAC_complex
   PAS_chr4_0579_peptide => PAS_chr4_0579_translocate_1  (cytoplasm)

14790. PAS_chr4_0579_Post_translation_PSTA_sec_Ssa1_Ydj1_Snl1_complex
   H2O + ATP + PAS_chr4_0579_translocate_1 => H+ + Phosphate + ADP + PAS_chr4_0579_translocate_2  (cytoplasm)

14791. PAS_chr4_0579_Post_translation_PSTA_sec_SEC61SEC63C_complex
   PAS_chr4_0579_translocate_2 => PAS_chr4_0579_translocate_3  (cytoplasm)

14792. PAS_chr4_0579_ERNG_NG_OSTC_complex ER N-glycosylation
   (Glc)3(GlcNAc)2(Man)9(PP-Dol)1 + PAS_chr4_0579 => Dolichyl phosphate + PAS_chr4_0579_G3M9  (endoplasmic reticulum)

14793. PAS_chr4_0579_ERNG_FLI_NG_Cwh41p_complex ER Glycan trimming I
   H2O + PAS_chr4_0579_G3M9 => D-Glucose + PAS_chr4_0579_G2M9  (endoplasmic reticulum)

14794. PAS_chr4_0579_ERNG_FLII_NG_Rot2p_complex ER Glycan trimming II
   H2O + PAS_chr4_0579_G2M9 => D-Glucose + PAS_chr4_0579_G1M9  (endoplasmic reticulum)

14795. PAS_chr4_0579_ERNG_FLIII_NG_Rot2p_complex ER Glycan trimming III
   H2O + PAS_chr4_0579_G1M9 => D-Glucose + PAS_chr4_0579_M9  (endoplasmic reticulum)

14796. PAS_chr4_0579_ERNG_FLIV_NG_Mns1p_complex ER demanosylation I
   H2O + PAS_chr4_0579_M9 => D-Mannose + PAS_chr4_0579_M8  (endoplasmic reticulum)

14797. PAS_chr4_0579_M8_s_COPII_normal_ERGL1A_sec_Sec12p_Sar1p_Sec23p_Sec24p_Erv29p_Bet1p_Bos1p_complex Pre budding complex forming for soluble proteins
   H2O + GTP + PAS_chr4_0579_M8 => Phosphate + H+ + GDP + PAS_chr4_0579_M8_COP_coated  (endoplasmic reticulum)

14798. PAS_chr4_0579_M8_s_COPII_normal_ERGL1A_sec_Sec12p_Sar1p_Shl23p_Lst1p_Erv29p_Bet1p_Bos1p_complex Pre budding complex forming for soluble proteins
   H2O + GTP + PAS_chr4_0579_M8 => Phosphate + H+ + GDP + PAS_chr4_0579_M8_COP_coated  (endoplasmic reticulum)

14799. PAS chr4 0579 M9 ERAD misfold sec Kar2p complex
   14 ATP + 14 H2O + PAS_chr4_0579_M9 => 14 ADP + 14 Phosphate + 14 H+ + PAS_chr4_0579_M9_misf  (endoplasmic reticulum)

14800. PAS chr4 0579 M9 ERAD2B
   PAS_chr4_0579_M9_misf => PAS_chr4_0579_M9_misf_G1  (endoplasmic reticulum)

14801. PAS_chr4_0579_M9_ER demanosylation_s_ERAD3A_sec_Mns1p_complex
   H2O + PAS_chr4_0579_M9_misf_G1 => D-Mannose + PAS_chr4_0579_M9_misf_G2  (endoplasmic reticulum)

14802. PAS_chr4_0579_M9_ERNG_FL_NG_Htm1p_Pdi1P complex ER demanosylation
   H2O + PAS_chr4_0579_M9_misf_G2 => D-Mannose + PAS_chr4_0579_M9_misf_G3  (endoplasmic reticulum)

14803. PAS chr4 0579 M9 GPImisfoldII
   PAS_chr4_0579_M9_misf_G3 => PAS_chr4_0579_M9_misf_G4  (endoplasmic reticulum)

14804. PAS_chr4_0579_M9_Survaliancecplx formation of misfoled protein_Yos9p_Hrd3p_Hrd1p_Usa1p_Der1p
   PAS_chr4_0579_M9_misf_G4 => PAS_chr4_0579_M9_misf_G5  (endoplasmic reticulum)

14805. PAS chr4 0579 M9 cycle accumulation
   PAS_chr4_0579_M9_misf => PAS_chr4_0579_M9_misf2  (endoplasmic reticulum)

14806. PAS chr4 0579 M9 cycle accumulation sec acc kar2p complex
   140 ATP + 140 H2O + PAS_chr4_0579_M9_misf2 => 140 ADP + 140 Phosphate + 140 H+ + PAS_chr4_0579_M9_misfolding_acc  (endoplasmic reticulum)

14807. PAS_chr4_0593 folding into c
   PAS_chr4_0593_peptide => PAS_chr4_0593_folding  (cytoplasm)

14808. PAS_chr4_0593 Misfolding
   PAS_chr4_0593_folding => PAS_chr4_0593_misfolding  (cytoplasm)

14809. PAS_chr4_0593 Misfolding
   PAS_chr4_0593_misfolding => PAS_chr4_0593_subunit  (cytoplasm)

14810. r_PAS_chr4_0593_subunit_degradation
   449 H2O + 449 ATP + PAS_chr4_0593_subunit => 449 H+ + 449 Phosphate + 6 L-Glutamine + 24 L-Glutamate + 449 ADP + 6 L-Methionine + 16 L-Serine + 28 L-Alanine + 25 L-Aspartate + 27 Glycine + 15 L-Asparagine + 18 L-Arginine + 3 L-Tryptophan + 10 L-Phenylalanine + 25 L-Lysine + 9 L-Tyrosine + 20 L-Threonine + 35 L-Leucine + 11 L-Histidine + 29 L-Valine + 16 L-Proline + 24 L-Isoleucine  (cytoplasm)

14811. PAS_chr4_0598_Post_translation_PSTA_sec_RAC_complex
   PAS_chr4_0598_peptide => PAS_chr4_0598_translocate_1  (cytoplasm)

14812. PAS_chr4_0598_Post_translation_PSTA_sec_Ssa1_Ydj1_Snl1_complex
   H2O + ATP + PAS_chr4_0598_translocate_1 => H+ + Phosphate + ADP + PAS_chr4_0598_translocate_2  (cytoplasm)

14813. PAS_chr4_0598_Post_translation_PSTA_sec_SEC61SEC63C_complex
   PAS_chr4_0598_translocate_2 => PAS_chr4_0598_translocate_3  (cytoplasm)

14814. PAS_chr4_0610_Post_translation_PSTA_sec_RAC_complex
   PAS_chr4_0610_peptide => PAS_chr4_0610_translocate_1  (cytoplasm)

14815. PAS_chr4_0610_Post_translation_PSTA_sec_Ssa1_Ydj1_Snl1_complex
   H2O + ATP + PAS_chr4_0610_translocate_1 => H+ + Phosphate + ADP + PAS_chr4_0610_translocate_2  (cytoplasm)

14816. PAS_chr4_0610_Post_translation_PSTA_sec_SEC61SEC63C_complex
   PAS_chr4_0610_translocate_2 => PAS_chr4_0610_translocate_3  (cytoplasm)

14817. PAS_chr4_0613 folding into c
   PAS_chr4_0613_peptide => PAS_chr4_0613_folding  (cytoplasm)

14818. PAS_chr4_0613 Misfolding
   PAS_chr4_0613_folding => PAS_chr4_0613_misfolding  (cytoplasm)

14819. PAS_chr4_0613 Misfolding
   PAS_chr4_0613_misfolding => PAS_chr4_0613_subunit  (cytoplasm)

14820. r_PAS_chr4_0613_subunit_degradation
   556 H2O + 556 ATP + PAS_chr4_0613_subunit => 556 H+ + 556 Phosphate + 8 L-Glutamine + 35 L-Glutamate + 556 ADP + 6 L-Methionine + 21 L-Serine + 16 L-Alanine + 25 L-Aspartate + 43 Glycine + 15 L-Asparagine + 17 L-Arginine + 5 L-Tryptophan + 17 L-Phenylalanine + 38 L-Lysine + 16 L-Tyrosine + 30 L-Threonine + 8 L-Cysteine + 38 L-Leucine + 11 L-Histidine + 35 L-Valine + 16 L-Proline + 29 L-Isoleucine  (cytoplasm)

14821. PAS_chr4_0621_Post_translation_PSTA_sec_RAC_complex
   PAS_chr4_0621_peptide => PAS_chr4_0621_translocate_1  (cytoplasm)

14822. PAS_chr4_0621_Post_translation_PSTA_sec_Ssa1_Ydj1_Snl1_complex
   H2O + ATP + PAS_chr4_0621_translocate_1 => H+ + Phosphate + ADP + PAS_chr4_0621_translocate_2  (cytoplasm)

14823. PAS_chr4_0621_Post_translation_PSTA_sec_SEC61SEC63C_complex
   PAS_chr4_0621_translocate_2 => PAS_chr4_0621_translocate_3  (cytoplasm)

14824. PAS_chr4_0621_ERNG_NG_OSTC_complex ER N-glycosylation
   3 (Glc)3(GlcNAc)2(Man)9(PP-Dol)1 + PAS_chr4_0621 => 3 Dolichyl phosphate + PAS_chr4_0621_G3M9  (endoplasmic reticulum)

14825. PAS_chr4_0621_ERNG_FLI_NG_Cwh41p_complex ER Glycan trimming I
   3 H2O + PAS_chr4_0621_G3M9 => 3 D-Glucose + PAS_chr4_0621_G2M9  (endoplasmic reticulum)

14826. PAS_chr4_0621_ERNG_FLII_NG_Rot2p_complex ER Glycan trimming II
   3 H2O + PAS_chr4_0621_G2M9 => 3 D-Glucose + PAS_chr4_0621_G1M9  (endoplasmic reticulum)

14827. PAS_chr4_0621_ERNG_FLIII_NG_Rot2p_complex ER Glycan trimming III
   3 H2O + PAS_chr4_0621_G1M9 => 3 D-Glucose + PAS_chr4_0621_M9  (endoplasmic reticulum)

14828. PAS_chr4_0621_ERNG_FLIV_NG_Mns1p_complex ER demanosylation I
   3 H2O + PAS_chr4_0621_M9 => 3 D-Mannose + PAS_chr4_0621_M8  (endoplasmic reticulum)

14829. PAS_chr4_0621_M8_s_COPII_normal_ERGL1A_sec_Sec12p_Sar1p_Sec23p_Sec24p_Erv29p_Bet1p_Bos1p_complex Pre budding complex forming for soluble proteins
   H2O + GTP + PAS_chr4_0621_M8 => Phosphate + H+ + GDP + PAS_chr4_0621_M8_COP_coated  (endoplasmic reticulum)

14830. PAS_chr4_0621_M8_s_COPII_normal_ERGL1A_sec_Sec12p_Sar1p_Shl23p_Lst1p_Erv29p_Bet1p_Bos1p_complex Pre budding complex forming for soluble proteins
   H2O + GTP + PAS_chr4_0621_M8 => Phosphate + H+ + GDP + PAS_chr4_0621_M8_COP_coated  (endoplasmic reticulum)

14831. PAS chr4 0621 M9 ERAD misfold sec Kar2p complex
   20 ATP + 20 H2O + PAS_chr4_0621_M9 => 20 ADP + 20 Phosphate + 20 H+ + PAS_chr4_0621_M9_misf  (endoplasmic reticulum)

14832. PAS chr4 0621 M9 ERAD2B
   PAS_chr4_0621_M9_misf => PAS_chr4_0621_M9_misf_G1  (endoplasmic reticulum)

14833. PAS_chr4_0621_M9_ER demanosylation_s_ERAD3A_sec_Mns1p_complex
   3 H2O + PAS_chr4_0621_M9_misf_G1 => 3 D-Mannose + PAS_chr4_0621_M9_misf_G2  (endoplasmic reticulum)

14834. PAS_chr4_0621_M9_ERNG_FL_NG_Htm1p_Pdi1P complex ER demanosylation
   3 H2O + PAS_chr4_0621_M9_misf_G2 => 3 D-Mannose + PAS_chr4_0621_M9_misf_G3  (endoplasmic reticulum)

14835. PAS chr4 0621 M9 GPImisfoldII
   PAS_chr4_0621_M9_misf_G3 => PAS_chr4_0621_M9_misf_G4  (endoplasmic reticulum)

14836. PAS_chr4_0621_M9_Survaliancecplx formation of misfoled protein_Yos9p_Hrd3p_Hrd1p_Usa1p_Der1p
   PAS_chr4_0621_M9_misf_G4 => PAS_chr4_0621_M9_misf_G5  (endoplasmic reticulum)

14837. PAS chr4 0621 M9 cycle accumulation
   PAS_chr4_0621_M9_misf => PAS_chr4_0621_M9_misf2  (endoplasmic reticulum)

14838. PAS chr4 0621 M9 cycle accumulation sec acc kar2p complex
   200 ATP + 200 H2O + PAS_chr4_0621_M9_misf2 => 200 ADP + 200 Phosphate + 200 H+ + PAS_chr4_0621_M9_misfolding_acc  (endoplasmic reticulum)

14839. PAS_chr4_0624 folding into c
   PAS_chr4_0624_peptide => PAS_chr4_0624_folding  (cytoplasm)

14840. PAS_chr4_0624 Misfolding
   PAS_chr4_0624_folding => PAS_chr4_0624_misfolding  (cytoplasm)

14841. PAS_chr4_0624 Misfolding
   PAS_chr4_0624_misfolding => PAS_chr4_0624_subunit  (cytoplasm)

14842. r_PAS_chr4_0624_subunit_degradation
   622 H2O + 622 ATP + PAS_chr4_0624_subunit => 622 H+ + 622 Phosphate + 18 L-Glutamine + 27 L-Glutamate + 622 ADP + 12 L-Methionine + 31 L-Serine + 43 L-Alanine + 30 L-Aspartate + 38 Glycine + 18 L-Asparagine + 22 L-Arginine + 3 L-Tryptophan + 19 L-Phenylalanine + 28 L-Lysine + 11 L-Tyrosine + 31 L-Threonine + 2 L-Cysteine + 52 L-Leucine + 14 L-Histidine + 36 L-Valine + 18 L-Proline + 27 L-Isoleucine  (cytoplasm)

14843. PAS_chr4_0648 folding into c
   PAS_chr4_0648_peptide => PAS_chr4_0648_folding  (cytoplasm)

14844. PAS_chr4_0648 Misfolding
   PAS_chr4_0648_folding => PAS_chr4_0648_misfolding  (cytoplasm)

14845. PAS_chr4_0648 Misfolding
   PAS_chr4_0648_misfolding => PAS_chr4_0648_subunit  (cytoplasm)

14846. r_PAS_chr4_0648_subunit_degradation
   386 H2O + 386 ATP + PAS_chr4_0648_subunit => 386 H+ + 386 Phosphate + 10 L-Glutamine + 26 L-Glutamate + 386 ADP + 8 L-Methionine + 28 L-Serine + 13 L-Alanine + 16 L-Aspartate + 16 Glycine + 9 L-Asparagine + 11 L-Arginine + 3 L-Tryptophan + 15 L-Phenylalanine + 19 L-Lysine + 10 L-Tyrosine + 14 L-Threonine + 4 L-Cysteine + 26 L-Leucine + 7 L-Histidine + 22 L-Valine + 15 L-Proline + 26 L-Isoleucine  (cytoplasm)

14847. PAS_chr4_0652_Post_translation_PSTA_sec_RAC_complex
   PAS_chr4_0652_peptide => PAS_chr4_0652_translocate_1  (cytoplasm)

14848. PAS_chr4_0652_Post_translation_PSTA_sec_Ssa1_Ydj1_Snl1_complex
   H2O + ATP + PAS_chr4_0652_translocate_1 => H+ + Phosphate + ADP + PAS_chr4_0652_translocate_2  (cytoplasm)

14849. PAS_chr4_0652_Post_translation_PSTA_sec_SEC61SEC63C_complex
   PAS_chr4_0652_translocate_2 => PAS_chr4_0652_translocate_3  (cytoplasm)

14850. PAS_chr4_0652_OG_EROG_Pmt2p_Pmt5p_Pmt1p_Pmt6p_Pmt4p_complex ER O-glycosylation
   Dolichyl phosphate D-mannose + PAS_chr4_0652 => Dolichyl phosphate + PAS_chr4_0652_OG_M1  (endoplasmic reticulum)

14851. PAS_chr4_0652_OG_M1_ERNG_NG_OSTC_complex ER N-glycosylation
   (Glc)3(GlcNAc)2(Man)9(PP-Dol)1 + PAS_chr4_0652_OG_M1 => Dolichyl phosphate + PAS_chr4_0652_OG_M1_G3M9  (endoplasmic reticulum)

14852. PAS_chr4_0652_OG_M1_ERNG_FLI_NG_Cwh41p_complex ER Glycan trimming I
   H2O + PAS_chr4_0652_OG_M1_G3M9 => D-Glucose + PAS_chr4_0652_OG_M1_G2M9  (endoplasmic reticulum)

14853. PAS_chr4_0652_OG_M1_ERNG_FLII_NG_Rot2p_complex ER Glycan trimming II
   H2O + PAS_chr4_0652_OG_M1_G2M9 => D-Glucose + PAS_chr4_0652_OG_M1_G1M9  (endoplasmic reticulum)

14854. PAS_chr4_0652_OG_M1_ERNG_FLIII_NG_Rot2p_complex ER Glycan trimming III
   H2O + PAS_chr4_0652_OG_M1_G1M9 => D-Glucose + PAS_chr4_0652_OG_M1_M9  (endoplasmic reticulum)

14855. PAS_chr4_0652_OG_M1_ERNG_FLIV_NG_Mns1p_complex ER demanosylation I
   H2O + PAS_chr4_0652_OG_M1_M9 => D-Mannose + PAS_chr4_0652_OG_M1_M8  (endoplasmic reticulum)

14856. PAS_chr4_0652_OG_M1_M8_COPII_TransM_ERGL1B_sec_Sec12p_Sar1p_Sec23p_Sec24p_Bet1p_Bos1p_complex Pre budding complex forming for soluble proteins
   H2O + GTP + PAS_chr4_0652_OG_M1_M8 => Phosphate + H+ + GDP + PAS_chr4_0652_OG_M1_M8_COP_coated  (endoplasmic reticulum)

14857. PAS_chr4_0652_OG_M1_M8_COPII_TransM_ERGL1B_sec_Sec12p_Sar1p_Shl23p_Lst1p_Bet1p_Bos1p_complex Pre budding complex forming for soluble proteins
   H2O + GTP + PAS_chr4_0652_OG_M1_M8 => Phosphate + H+ + GDP + PAS_chr4_0652_OG_M1_M8_COP_coated  (endoplasmic reticulum)

14858. PAS chr4 0652 OG M1 M9 ERAD misfold sec Kar2p complex
   6 ATP + 6 H2O + PAS_chr4_0652_OG_M1_M9 => 6 ADP + 6 Phosphate + 6 H+ + PAS_chr4_0652_OG_M1_M9_misf  (endoplasmic reticulum)

14859. PAS chr4 0652 OG M1 M9 ERAD2B
   PAS_chr4_0652_OG_M1_M9_misf => PAS_chr4_0652_OG_M1_M9_misf_G1  (endoplasmic reticulum)

14860. PAS_chr4_0652_OG_M1_M9_ER demanosylation_s_ERAD3A_sec_Mns1p_complex
   H2O + PAS_chr4_0652_OG_M1_M9_misf_G1 => D-Mannose + PAS_chr4_0652_OG_M1_M9_misf_G2  (endoplasmic reticulum)

14861. PAS_chr4_0652_OG_M1_M9_ERNG_FL_NG_Htm1p_Pdi1P complex ER demanosylation
   H2O + PAS_chr4_0652_OG_M1_M9_misf_G2 => D-Mannose + PAS_chr4_0652_OG_M1_M9_misf_G3  (endoplasmic reticulum)

14862. PAS chr4 0652 OG M1 M9 GPImisfoldII
   PAS_chr4_0652_OG_M1_M9_misf_G3 => PAS_chr4_0652_OG_M1_M9_misf_G4  (endoplasmic reticulum)

14863. PAS chr4 0652 OG M1 M9 sec Ubc6p Ubc7p Hrd1p Hrd3p Der1p complex
   PAS_chr4_0652_OG_M1_M9_misf_G4 => PAS_chr4_0652_OG_M1_M9_misf_G5  (endoplasmic reticulum)

14864. PAS chr4 0652 OG M1 M9 ERADM2 sec Ubc6p Ubc7p Doa10p complex
   PAS_chr4_0652_OG_M1_M9_misf_G4 => PAS_chr4_0652_OG_M1_M9_misf_G5  (endoplasmic reticulum)

14865. PAS chr4 0652 OG M1 M9 cycle accumulation
   PAS_chr4_0652_OG_M1_M9_misf => PAS_chr4_0652_OG_M1_M9_misf2  (endoplasmic reticulum)

14866. PAS chr4 0652 OG M1 M9 cycle accumulation sec acc kar2p complex
   60 ATP + 60 H2O + PAS_chr4_0652_OG_M1_M9_misf2 => 60 ADP + 60 Phosphate + 60 H+ + PAS_chr4_0652_OG_M1_M9_misfolding_acc  (endoplasmic reticulum)

14867. PAS_chr4_0662_Post_translation_PSTA_sec_RAC_complex
   PAS_chr4_0662_peptide => PAS_chr4_0662_translocate_1  (cytoplasm)

14868. PAS_chr4_0662_Post_translation_PSTA_sec_Ssa1_Ydj1_Snl1_complex
   H2O + ATP + PAS_chr4_0662_translocate_1 => H+ + Phosphate + ADP + PAS_chr4_0662_translocate_2  (cytoplasm)

14869. PAS_chr4_0662_Post_translation_PSTA_sec_SEC61SEC63C_complex
   PAS_chr4_0662_translocate_2 => PAS_chr4_0662_translocate_3  (cytoplasm)

14870. PAS_chr4_0662_OG_EROG_Pmt2p_Pmt5p_Pmt1p_Pmt6p_Pmt4p_complex ER O-glycosylation
   Dolichyl phosphate D-mannose + PAS_chr4_0662 => Dolichyl phosphate + PAS_chr4_0662_OG_M1  (endoplasmic reticulum)

14871. PAS_chr4_0662_OG_M1_ERNG_NG_OSTC_complex ER N-glycosylation
   (Glc)3(GlcNAc)2(Man)9(PP-Dol)1 + PAS_chr4_0662_OG_M1 => Dolichyl phosphate + PAS_chr4_0662_OG_M1_G3M9  (endoplasmic reticulum)

14872. PAS_chr4_0662_OG_M1_ERNG_FLI_NG_Cwh41p_complex ER Glycan trimming I
   H2O + PAS_chr4_0662_OG_M1_G3M9 => D-Glucose + PAS_chr4_0662_OG_M1_G2M9  (endoplasmic reticulum)

14873. PAS_chr4_0662_OG_M1_ERNG_FLII_NG_Rot2p_complex ER Glycan trimming II
   H2O + PAS_chr4_0662_OG_M1_G2M9 => D-Glucose + PAS_chr4_0662_OG_M1_G1M9  (endoplasmic reticulum)

14874. PAS_chr4_0662_OG_M1_ERNG_FLIII_NG_Rot2p_complex ER Glycan trimming III
   H2O + PAS_chr4_0662_OG_M1_G1M9 => D-Glucose + PAS_chr4_0662_OG_M1_M9  (endoplasmic reticulum)

14875. PAS_chr4_0662_OG_M1_ERNG_FLIV_NG_Mns1p_complex ER demanosylation I
   H2O + PAS_chr4_0662_OG_M1_M9 => D-Mannose + PAS_chr4_0662_OG_M1_M8  (endoplasmic reticulum)

14876. PAS_chr4_0662_OG_M1_M8_COPII_TransM_ERGL1B_sec_Sec12p_Sar1p_Sec23p_Sec24p_Bet1p_Bos1p_complex Pre budding complex forming for soluble proteins
   H2O + GTP + PAS_chr4_0662_OG_M1_M8 => Phosphate + H+ + GDP + PAS_chr4_0662_OG_M1_M8_COP_coated  (endoplasmic reticulum)

14877. PAS_chr4_0662_OG_M1_M8_COPII_TransM_ERGL1B_sec_Sec12p_Sar1p_Shl23p_Lst1p_Bet1p_Bos1p_complex Pre budding complex forming for soluble proteins
   H2O + GTP + PAS_chr4_0662_OG_M1_M8 => Phosphate + H+ + GDP + PAS_chr4_0662_OG_M1_M8_COP_coated  (endoplasmic reticulum)

14878. PAS chr4 0662 OG M1 M9 ERAD misfold sec Kar2p complex
   32 ATP + 32 H2O + PAS_chr4_0662_OG_M1_M9 => 32 ADP + 32 Phosphate + 32 H+ + PAS_chr4_0662_OG_M1_M9_misf  (endoplasmic reticulum)

14879. PAS chr4 0662 OG M1 M9 ERAD2B
   PAS_chr4_0662_OG_M1_M9_misf => PAS_chr4_0662_OG_M1_M9_misf_G1  (endoplasmic reticulum)

14880. PAS_chr4_0662_OG_M1_M9_ER demanosylation_s_ERAD3A_sec_Mns1p_complex
   H2O + PAS_chr4_0662_OG_M1_M9_misf_G1 => D-Mannose + PAS_chr4_0662_OG_M1_M9_misf_G2  (endoplasmic reticulum)

14881. PAS_chr4_0662_OG_M1_M9_ERNG_FL_NG_Htm1p_Pdi1P complex ER demanosylation
   H2O + PAS_chr4_0662_OG_M1_M9_misf_G2 => D-Mannose + PAS_chr4_0662_OG_M1_M9_misf_G3  (endoplasmic reticulum)

14882. PAS chr4 0662 OG M1 M9 GPImisfoldII
   PAS_chr4_0662_OG_M1_M9_misf_G3 => PAS_chr4_0662_OG_M1_M9_misf_G4  (endoplasmic reticulum)

14883. PAS_chr4_0662_OG_M1_M9_Survaliancecplx formation of misfoled protein_Yos9p_Hrd3p_Hrd1p_Usa1p_Der1p
   PAS_chr4_0662_OG_M1_M9_misf_G4 => PAS_chr4_0662_OG_M1_M9_misf_G5  (endoplasmic reticulum)

14884. PAS chr4 0662 OG M1 M9 cycle accumulation
   PAS_chr4_0662_OG_M1_M9_misf => PAS_chr4_0662_OG_M1_M9_misf2  (endoplasmic reticulum)

14885. PAS chr4 0662 OG M1 M9 cycle accumulation sec acc kar2p complex
   320 ATP + 320 H2O + PAS_chr4_0662_OG_M1_M9_misf2 => 320 ADP + 320 Phosphate + 320 H+ + PAS_chr4_0662_OG_M1_M9_misfolding_acc  (endoplasmic reticulum)

14886. PAS_chr4_0664 folding into c
   PAS_chr4_0664_peptide => PAS_chr4_0664_folding  (cytoplasm)

14887. PAS_chr4_0664 Misfolding
   PAS_chr4_0664_folding => PAS_chr4_0664_misfolding  (cytoplasm)

14888. PAS_chr4_0664 Misfolding
   PAS_chr4_0664_misfolding => PAS_chr4_0664_subunit  (cytoplasm)

14889. r_PAS_chr4_0664_subunit_degradation
   417 H2O + 417 ATP + PAS_chr4_0664_subunit => 417 H+ + 417 Phosphate + 11 L-Glutamine + 22 L-Glutamate + 417 ADP + 5 L-Methionine + 28 L-Serine + 17 L-Alanine + 22 L-Aspartate + 25 Glycine + 16 L-Asparagine + 14 L-Arginine + 4 L-Tryptophan + 7 L-Phenylalanine + 20 L-Lysine + 13 L-Tyrosine + 19 L-Threonine + 8 L-Cysteine + 33 L-Leucine + 4 L-Histidine + 19 L-Valine + 10 L-Proline + 25 L-Isoleucine  (cytoplasm)

14890. PAS_chr4_0665 folding into c
   PAS_chr4_0665_peptide => PAS_chr4_0665_folding  (cytoplasm)

14891. PAS_chr4_0665 Misfolding
   PAS_chr4_0665_folding => PAS_chr4_0665_misfolding  (cytoplasm)

14892. PAS_chr4_0665 Misfolding
   PAS_chr4_0665_misfolding => PAS_chr4_0665_subunit  (cytoplasm)

14893. r_PAS_chr4_0665_subunit_degradation
   582 H2O + 582 ATP + PAS_chr4_0665_subunit => 582 H+ + 582 Phosphate + 9 L-Glutamine + 27 L-Glutamate + 582 ADP + 5 L-Methionine + 31 L-Serine + 35 L-Alanine + 37 L-Aspartate + 26 Glycine + 29 L-Asparagine + 16 L-Arginine + L-Tryptophan + 13 L-Phenylalanine + 37 L-Lysine + 10 L-Tyrosine + 24 L-Threonine + 8 L-Cysteine + 51 L-Leucine + 9 L-Histidine + 33 L-Valine + 12 L-Proline + 36 L-Isoleucine  (cytoplasm)

14894. PAS_chr4_0677 folding into c
   PAS_chr4_0677_peptide => PAS_chr4_0677_folding  (cytoplasm)

14895. PAS_chr4_0677 Misfolding
   PAS_chr4_0677_folding => PAS_chr4_0677_misfolding  (cytoplasm)

14896. PAS_chr4_0677 Misfolding
   PAS_chr4_0677_misfolding => PAS_chr4_0677_subunit  (cytoplasm)

14897. r_PAS_chr4_0677_subunit_degradation
   612 H2O + 612 ATP + PAS_chr4_0677_subunit => 612 H+ + 612 Phosphate + 12 L-Glutamine + 30 L-Glutamate + 612 ADP + 9 L-Methionine + 35 L-Serine + 50 L-Alanine + 28 L-Aspartate + 32 Glycine + 22 L-Asparagine + 16 L-Arginine + 6 L-Tryptophan + 23 L-Phenylalanine + 35 L-Lysine + 20 L-Tyrosine + 23 L-Threonine + 4 L-Cysteine + 37 L-Leucine + 10 L-Histidine + 24 L-Valine + 27 L-Proline + 29 L-Isoleucine  (cytoplasm)

14898. PAS_chr4_0684 folding into c
   PAS_chr4_0684_peptide => PAS_chr4_0684_folding  (cytoplasm)

14899. PAS_chr4_0684 Misfolding
   PAS_chr4_0684_folding => PAS_chr4_0684_misfolding  (cytoplasm)

14900. PAS_chr4_0684 Misfolding
   PAS_chr4_0684_misfolding => PAS_chr4_0684_subunit  (cytoplasm)

14901. r_PAS_chr4_0684_subunit_degradation
   423 H2O + 423 ATP + PAS_chr4_0684_subunit => 423 H+ + 423 Phosphate + 5 L-Glutamine + 23 L-Glutamate + 423 ADP + 6 L-Methionine + 18 L-Serine + 33 L-Alanine + 21 L-Aspartate + 30 Glycine + 7 L-Asparagine + 14 L-Arginine + 4 L-Tryptophan + 9 L-Phenylalanine + 20 L-Lysine + 9 L-Tyrosine + 20 L-Threonine + 4 L-Cysteine + 29 L-Leucine + 9 L-Histidine + 25 L-Valine + 20 L-Proline + 21 L-Isoleucine  (cytoplasm)

14902. PAS_chr4_0692 signal peptide recognition
   PAS_chr4_0692_peptide => PAS_chr4_0692_translocate_1  (cytoplasm)

14903. PAS_chr4_0692 signal peptide recognition
   PAS_chr4_0692_translocate_1 => PAS_chr4_0692_translocate_2  (cytoplasm)

14904. Biding of PAS_chr4_0692-SRPC-SRC to the translocator SEC61C SRCPC and SRC dissociation
   2 H2O + 2 GTP + PAS_chr4_0692_translocate_2 => H+ + 2 Phosphate + 2 GDP + PAS_chr4_0692_translocate_3  (cytoplasm)

14905. Biding of PAS_chr4_0692-SRPC-SRC to the translocator SEC61C alternative SRCPC and SRC dissociation
   2 H2O + 2 GTP + PAS_chr4_0692_translocate_2 => H+ + 2 Phosphate + 2 GDP + PAS_chr4_0692_translocate_3  (cytoplasm)

14906. PAS_chr4_0692_ERNG_NG_OSTC_complex ER N-glycosylation
   2 (Glc)3(GlcNAc)2(Man)9(PP-Dol)1 + PAS_chr4_0692 => 2 Dolichyl phosphate + PAS_chr4_0692_G3M9  (endoplasmic reticulum)

14907. PAS_chr4_0692_ERNG_FLI_NG_Cwh41p_complex ER Glycan trimming I
   2 H2O + PAS_chr4_0692_G3M9 => 2 D-Glucose + PAS_chr4_0692_G2M9  (endoplasmic reticulum)

14908. PAS_chr4_0692_ERNG_FLII_NG_Rot2p_complex ER Glycan trimming II
   2 H2O + PAS_chr4_0692_G2M9 => 2 D-Glucose + PAS_chr4_0692_G1M9  (endoplasmic reticulum)

14909. PAS_chr4_0692_ERNG_FLIII_NG_Rot2p_complex ER Glycan trimming III
   2 H2O + PAS_chr4_0692_G1M9 => 2 D-Glucose + PAS_chr4_0692_M9  (endoplasmic reticulum)

14910. PAS_chr4_0692_ERNG_FLIV_NG_Mns1p_complex ER demanosylation I
   2 H2O + PAS_chr4_0692_M9 => 2 D-Mannose + PAS_chr4_0692_M8  (endoplasmic reticulum)

14911. PAS_chr4_0692_M8_COPII_TransM_ERGL1B_sec_Sec12p_Sar1p_Sec23p_Sec24p_Bet1p_Bos1p_complex Pre budding complex forming for soluble proteins
   H2O + GTP + PAS_chr4_0692_M8 => Phosphate + H+ + GDP + PAS_chr4_0692_M8_COP_coated  (endoplasmic reticulum)

14912. PAS_chr4_0692_M8_COPII_TransM_ERGL1B_sec_Sec12p_Sar1p_Shl23p_Lst1p_Bet1p_Bos1p_complex Pre budding complex forming for soluble proteins
   H2O + GTP + PAS_chr4_0692_M8 => Phosphate + H+ + GDP + PAS_chr4_0692_M8_COP_coated  (endoplasmic reticulum)

14913. PAS chr4 0692 M9 ERAD misfold sec Kar2p complex
   11 ATP + 11 H2O + PAS_chr4_0692_M9 => 11 ADP + 11 Phosphate + 11 H+ + PAS_chr4_0692_M9_misf  (endoplasmic reticulum)

14914. PAS chr4 0692 M9 ERAD2B
   PAS_chr4_0692_M9_misf => PAS_chr4_0692_M9_misf_G1  (endoplasmic reticulum)

14915. PAS_chr4_0692_M9_ER demanosylation_s_ERAD3A_sec_Mns1p_complex
   2 H2O + PAS_chr4_0692_M9_misf_G1 => 2 D-Mannose + PAS_chr4_0692_M9_misf_G2  (endoplasmic reticulum)

14916. PAS_chr4_0692_M9_ERNG_FL_NG_Htm1p_Pdi1P complex ER demanosylation
   2 H2O + PAS_chr4_0692_M9_misf_G2 => 2 D-Mannose + PAS_chr4_0692_M9_misf_G3  (endoplasmic reticulum)

14917. PAS chr4 0692 M9 GPImisfoldII
   PAS_chr4_0692_M9_misf_G3 => PAS_chr4_0692_M9_misf_G4  (endoplasmic reticulum)

14918. PAS_chr4_0692_M9_Survaliancecplx formation of misfoled protein_Yos9p_Hrd3p_Hrd1p_Usa1p_Der1p
   PAS_chr4_0692_M9_misf_G4 => PAS_chr4_0692_M9_misf_G5  (endoplasmic reticulum)

14919. PAS chr4 0692 M9 cycle accumulation
   PAS_chr4_0692_M9_misf => PAS_chr4_0692_M9_misf2  (endoplasmic reticulum)

14920. PAS chr4 0692 M9 cycle accumulation sec acc kar2p complex
   110 ATP + 110 H2O + PAS_chr4_0692_M9_misf2 => 110 ADP + 110 Phosphate + 110 H+ + PAS_chr4_0692_M9_misfolding_acc  (endoplasmic reticulum)

14921. PAS_chr4_0700 folding into c
   PAS_chr4_0700_peptide => PAS_chr4_0700_folding  (cytoplasm)

14922. PAS_chr4_0700 Misfolding
   PAS_chr4_0700_folding => PAS_chr4_0700_misfolding  (cytoplasm)

14923. PAS_chr4_0700 Misfolding
   PAS_chr4_0700_misfolding => PAS_chr4_0700_subunit  (cytoplasm)

14924. r_PAS_chr4_0700_subunit_degradation
   1120 H2O + 1120 ATP + PAS_chr4_0700_subunit => 1120 H+ + 1120 Phosphate + 33 L-Glutamine + 50 L-Glutamate + 1120 ADP + 13 L-Methionine + 91 L-Serine + 27 L-Alanine + 41 L-Aspartate + 31 Glycine + 73 L-Asparagine + 33 L-Arginine + 9 L-Tryptophan + 46 L-Phenylalanine + 70 L-Lysine + 23 L-Tyrosine + 56 L-Threonine + 12 L-Cysteine + 90 L-Leucine + 19 L-Histidine + 43 L-Valine + 36 L-Proline + 67 L-Isoleucine  (cytoplasm)

14925. PAS_chr4_0703 folding into c
   PAS_chr4_0703_peptide => PAS_chr4_0703_folding  (cytoplasm)

14926. PAS_chr4_0703 Misfolding
   PAS_chr4_0703_folding => PAS_chr4_0703_misfolding  (cytoplasm)

14927. PAS_chr4_0703 Misfolding
   PAS_chr4_0703_misfolding => PAS_chr4_0703_subunit  (cytoplasm)

14928. r_PAS_chr4_0703_subunit_degradation
   729 H2O + 729 ATP + PAS_chr4_0703_subunit => 729 H+ + 729 Phosphate + 13 L-Glutamine + 38 L-Glutamate + 729 ADP + 6 L-Methionine + 40 L-Serine + 42 L-Alanine + 36 L-Aspartate + 52 Glycine + 22 L-Asparagine + 22 L-Arginine + 3 L-Tryptophan + 26 L-Phenylalanine + 40 L-Lysine + 25 L-Tyrosine + 35 L-Threonine + 7 L-Cysteine + 49 L-Leucine + 8 L-Histidine + 43 L-Valine + 26 L-Proline + 29 L-Isoleucine  (cytoplasm)

14929. PAS_chr4_0709 folding into c
   PAS_chr4_0709_peptide => PAS_chr4_0709_folding  (cytoplasm)

14930. PAS_chr4_0709 Misfolding
   PAS_chr4_0709_folding => PAS_chr4_0709_misfolding  (cytoplasm)

14931. PAS_chr4_0709 Misfolding
   PAS_chr4_0709_misfolding => PAS_chr4_0709_subunit  (cytoplasm)

14932. r_PAS_chr4_0709_subunit_degradation
   1393 H2O + 1393 ATP + PAS_chr4_0709_subunit => 1393 H+ + 1393 Phosphate + 28 L-Glutamine + 79 L-Glutamate + 1393 ADP + 19 L-Methionine + 59 L-Serine + 56 L-Alanine + 76 L-Aspartate + 58 Glycine + 45 L-Asparagine + 55 L-Arginine + 23 L-Tryptophan + 45 L-Phenylalanine + 90 L-Lysine + 49 L-Tyrosine + 62 L-Threonine + 8 L-Cysteine + 97 L-Leucine + 18 L-Histidine + 82 L-Valine + 51 L-Proline + 73 L-Isoleucine  (cytoplasm)

14933. PAS_chr4_0712_Post_translation_PSTA_sec_RAC_complex
   PAS_chr4_0712_peptide => PAS_chr4_0712_translocate_1  (cytoplasm)

14934. PAS_chr4_0712_Post_translation_PSTA_sec_Ssa1_Ydj1_Snl1_complex
   H2O + ATP + PAS_chr4_0712_translocate_1 => H+ + Phosphate + ADP + PAS_chr4_0712_translocate_2  (cytoplasm)

14935. PAS_chr4_0712_Post_translation_PSTA_sec_SEC61SEC63C_complex
   PAS_chr4_0712_translocate_2 => PAS_chr4_0712_translocate_3  (cytoplasm)